AGORA2 Kluyvera intermedia NBRC 102594 ATCC 33110: Lipopolysaccharide biosynthesis
Organism: Kluyvera intermedia NBRC 102594 ATCC 33110
30 reactions and 19 genes.
Reactions are grouped by the subsystem they have in other AGORA2 strains.

reaction | equation | compartment | EC | gene rule | PMID
3-deoxy-D-manno-octulosonic-acid 8-phosphate synthease, reversible | D-Arabinose 5-phosphate + Water + Phosphoenolpyruvate ⇌ 3-Deoxy-D-manno-octulosonate 8-phosphate + hydrogenphosphate | cytoplasm | 2.5.1.55 | KIN01S_RS18185 | -
3-deoxy-manno-octulosonate-8-phosphatase | Water + 3-Deoxy-D-manno-octulosonate 8-phosphate → 3-Deoxy-D-manno-2-octulosonate + hydrogenphosphate | cytoplasm | 3.1.3.45 | KIN01S_RS05210 | -
3-deoxy-manno-octulosonate cytidylyltransferase | CTP + 3-Deoxy-D-manno-2-octulosonate → CMP-3-deoxy-D-manno-octulosonate + Diphosphate | cytoplasm | 2.7.7.38 | KIN01S_RS14795 | -
3-deoxy-D-manno-octulosonic acid transferase | CMP-3-deoxy-D-manno-octulosonate + KDO-lipid IV(A) ⇌ CMP + proton + KDO(2)-lipid IV(A) | cytoplasm | 2.4.99.13 | - | -
Endotoxin Synthesis (lauroyl transferase) | Dodecanoyl-ACP (n-C12:0ACP) + KDO(2)-lipid IV(A) → acyl carrier protein + KDO(2)-lipid IV(A) with laurate | cytoplasm | 2.3.1.- | KIN01S_RS10890 or KIN01S_RS15980 or KIN01S_RS10815 | -
Endotoxin Synthesis (myristoyl transferase) | KDO(2)-lipid IV(A) with laurate + Myristoyl-ACP (n-C14:0ACP) → acyl carrier protein + KDO(2)-lipid (A) | cytoplasm | 2.3.1.- | - | -
heptosyltransferase I (LPS core synthesis) | ADP-L-glycero-D-manno-heptose + KDO(2)-lipid (A) → ADP + proton + heptosyl-kdo2-lipidA | cytoplasm | 2.4.1.- | KIN01S_RS09970 | -
heptosyltransferase II (LPS core synthesis) | ADP-L-glycero-D-manno-heptose + heptosyl-kdo2-lipidA → ADP + proton + heptosyl-heptosyl-kdo2-lipidA | cytoplasm | 2.4.1.- | KIN01S_RS09965 | -
LPS heptose kinase I (LPS core synthesis) | ATP + heptosyl-heptosyl-kdo2-lipidA → ADP + proton + phospho-heptosyl-heptosyl-kdo2-lipidA | cytoplasm | 2.7.1.166 | KIN01S_RS09995 | -
heptosyltransferase III (LPS core synthesis) | ADP-L-glycero-D-manno-heptose + phospho-heptosyl-heptosyl-kdo2-lipidA → ADP + proton + heptosyl-phospho-heptosyl-heptosyl-kdo2-lipidA | cytoplasm | 2.4.1.- | KIN01S_RS10005 | -
LPS heptose kinase II (LPS core synthesis) | ATP + heptosyl-phospho-heptosyl-heptosyl-kdo2-lipidA → ADP + proton + phospho-heptosyl-phospho-heptosyl-heptosyl-kdo2-lipidA | cytoplasm | 2.7.1.167 | - | -
3-deoxy-D-manno-octulosonic acid transferase III (LPS core biosynthesis) | CMP-3-deoxy-D-manno-octulosonate + phospho-heptosyl-phospho-heptosyl-heptosyl-kdo2-lipidA → CMP + proton + kdo-phospho-heptosyl-phospho-heptosyl-heptosyl-kdo2-lipidA | cytoplasm | 2.4.99.12 | - | -
rhamnosyltransferase I (LPS core biosynthesis) | dTDP-L-rhamnose + kdo-phospho-heptosyl-phospho-heptosyl-heptosyl-kdo2-lipidA → dTDP + proton + inner core oligosaccharide lipid A (E coli) | cytoplasm | 2.4.1.- | - | -
glucosyltransferase I (LPS core synthesis) | inner core oligosaccharide lipid A (E coli) + UDPglucose → glucosyl-inner core oligosaccharide lipid A + proton + UDP | cytoplasm | 2.4.1.- | KIN01S_RS10000 | -
galactosyltransferase I (LPS core synthesis) | glucosyl-inner core oligosaccharide lipid A + UDPglucose → galactosyl-glucosyl-inner core oligosaccharide lipid A + proton + UDP | cytoplasm | 2.4.1.- | - | -
glucosyltransferase II (LPS core synthesis) | galactosyl-glucosyl-inner core oligosaccharide lipid A + UDPglucose → glucosyl-galactosyl-glucosyl-inner core oligosaccharide lipid A + proton + UDP | cytoplasm | 2.4.1.- | - | -
glucosyltransferase III (LPS core synthesis) | glucosyl-galactosyl-glucosyl-inner core oligosaccharide lipid A + UDPglucose → glucosyl-glucosyl-galactosyl-glucosyl-inner core oligosaccharide lipid A + proton + UDP | cytoplasm | 2.4.1.- | - | -
heptosyltransferase IV (LPS core synthesis) | ADP-L-glycero-D-manno-heptose + glucosyl-glucosyl-galactosyl-glucosyl-inner core oligosaccharide lipid A → ADP + core oligosaccharide lipid A + proton | cytoplasm | 2.4.1.56 | - | -
3-deoxy-D-manno-octulosonic acid transferase | CMP-3-deoxy-D-manno-octulosonate + 2,3,23-Tetrakis(beta-hydroxymyristoyl)-D-glucosaminyl-1,6-beta-D-glucosamine 1,4-bisphosphate → CMP + proton + KDO-lipid IV(A) | cytoplasm | 2.4.99.12 | - | -
sedoheptulose 7-phosphate isomerase (reversible) | Sedoheptulose 7-phosphate ⇌ D-Glycero-D-manno-heptose 7-phosphate | cytoplasm | 5.3.1.- | - | -
D-glycero-D-manno-heptose 7-phosphate kinase | ATP + D-Glycero-D-manno-heptose 7-phosphate → ADP + D-Glycero-D-manno-heptose 1,7-bisphosphate + proton | cytoplasm | 2.7.1.167, 2.7.7.70 | - | -
D-glycero-D-manno-heptose 1,7-bisphosphate phosphatase | D-Glycero-D-manno-heptose 1,7-bisphosphate + Water → D-Glycero-D-manno-heptose 1-phosphate + hydrogenphosphate | cytoplasm | 3.1.3.82, 3.1.3.83 | KIN01S_RS01190 | -
D-glycero-D-manno-hepose 1-phosphate adenyltransferase | ATP + D-Glycero-D-manno-heptose 1-phosphate + proton → ADP-D-glycero-D-manno-heptose + Diphosphate | cytoplasm | 2.7.1.167, 2.7.7.70 | - | -
ADP-D-glycero-D-manno-heptose epimerase | ADP-D-glycero-D-manno-heptose → ADP-L-glycero-D-manno-heptose | cytoplasm | 5.1.3.20 | KIN01S_RS09960 | -
dTDP-4-dehydrorhamnose reductase, reversible | dTDP-4-dehydro-6-deoxy-L-mannose(2-) + proton + Nicotinamide adenine dinucleotide phosphate - reduced ⇌ dTDP-L-rhamnose + Nicotinamide adenine dinucleotide phosphate | cytoplasm | 1.1.1.133 | KIN01S_RS16975 | -
UDP-3-O-acetylglucosamine deacetylase | Water + UDP-3-O-(3-hydroxytetradecanoyl)-N-acetylglucosamine → Acetate + UDP-3-O-(3-hydroxytetradecanoyl)-D-glucosamine | cytoplasm | 3.5.1.108 | KIN01S_RS00655 | -
UDP-3-O-(3-hydroxymyristoyl)glucosamine acyltransferase | (R)-3-Hydroxytetradecanoyl-[acyl-carrier protein] + UDP-3-O-(3-hydroxytetradecanoyl)-D-glucosamine → acyl carrier protein + proton + UDP-2,3-bis(3-hydroxytetradecanoyl)glucosamine | cytoplasm | 2.3.1.191 | KIN01S_RS01080 | -
Lipid A disaccaride synthase | 2,3-Bis(3-hydroxytetradecanoyl)-beta-D-glucosaminyl 1-phosphate + UDP-2,3-bis(3-hydroxytetradecanoyl)glucosamine → proton + Lipid A Disaccharide + UDP | cytoplasm | 2.4.1.182 | KIN01S_RS01095 | -
Tetraacyldisaccharide 4kinase | ATP + Lipid A Disaccharide → ADP + proton + 2,3,23-Tetrakis(beta-hydroxymyristoyl)-D-glucosaminyl-1,6-beta-D-glucosamine 1,4-bisphosphate | cytoplasm | 2.7.1.130 | KIN01S_RS14810 | -
UDP-sugar hydrolase | Water + UDP-2,3-bis(3-hydroxytetradecanoyl)glucosamine → 2 proton + 2,3-Bis(3-hydroxytetradecanoyl)-beta-D-glucosaminyl 1-phosphate + UMP | cytoplasm | 3.6.1.45 | KIN01S_RS13200 | -

Genes: KIN01S_RS09960, KIN01S_RS10890, KIN01S_RS15980, KIN01S_RS10815, KIN01S_RS10000, KIN01S_RS01190, KIN01S_RS09995, KIN01S_RS09970, KIN01S_RS09965, KIN01S_RS10005, KIN01S_RS14795, KIN01S_RS05210, KIN01S_RS18185, KIN01S_RS01095, KIN01S_RS16975, KIN01S_RS14810, KIN01S_RS01080, KIN01S_RS00655, KIN01S_RS13200